One subsystem of AGORA2 Streptococcus pneumoniae 2070531, a genome-scale metabolic model of Streptococcus pneumoniae 2070531, version 2.01: 9 reactions and 8 genes.

1. acyl-carrier protein synthase, EC 2.7.8.7
   apoprotein + CoA -> acyl carrier protein + H+ + adenosine 3,5-bismonophosphate(4-)  (cytosol)
   Genes: AMCSP14_RS10400

2. 2 dehydropantoate 2 reductase, EC 1.1.1.169
   2-Dehydropantoate + H+ + NADPH <-> NADP+ + (R)-Pantoate  (cytosol)
   Genes: AMCSP14_RS05400

3. Pantothenate Kinase, EC 2.7.1.33
   ATP + (R)-Pantothenate -> D-4-Phosphopantothenate + ADP + H+  (cytosol)
   Genes: 914142.3.910_7.peg

4. Phosphopantothenate-Cysteine Ligase, EC 6.3.2.-, 6.3.2.5
   D-4-Phosphopantothenate + ATP + L-cysteine -> N-((R)-4-Phosphopantothenoyl)-L-cysteine + AMP + H+ + Diphosphate  (cytosol)
   Genes: AMCSP14_RS08750

5. Phosphopantothenoylcysteine Decarboxylase, EC 4.1.1.36
   N-((R)-4-Phosphopantothenoyl)-L-cysteine + H+ -> CO2 + Pantetheine 4-phosphate  (cytosol)
   Genes: 914142.3.1105.peg

6. Phosphopantetheine Adenylyltransferase (Ec 2.7.7.3)
   ATP + H+ + Pantetheine 4-phosphate -> Dephospho-CoA + Diphosphate  (cytosol)
   Genes: 914142.3.1711_15.peg

7. Dephospho Coenzyme A Kinase, EC 2.7.1.24
   ATP + Dephospho-CoA -> ADP + CoA + H+  (cytosol)
   Genes: 914142.3.865_12.peg

8. ATP:Pantothenate 4-Phosphotransferase, EC 2.7.1.33
   ATP + pantetheine <-> ADP + H+ + Pantetheine 4-phosphate  (cytosol)
   Genes: 914142.3.910_7.peg

9. (R)-4-Phosphopantothenate:L-Cysteine Ligase Ec:6.3.2.5
   D-4-Phosphopantothenate + CTP + L-cysteine -> N-((R)-4-Phosphopantothenoyl)-L-cysteine + CMP + H+ + Diphosphate  (cytosol)
   Genes: 914142.3.1104.peg

Genes: AMCSP14_RS10400, 914142.3.865_12.peg, AMCSP14_RS05400, 914142.3.910_7.peg, 914142.3.1105.peg, AMCSP14_RS08750, 914142.3.1711_15.peg, 914142.3.1104.peg

Subsystem: CoA synthesis